iGbb08 (igorshribeiro/dissertacao-ufma): Anaplerotic Reactions
Organism: an organism or community that the file does not name
4 reactions and 4 genes.
The model file names no subsystems; reactions are grouped by the subsystem or pathway that their identifiers have in BiGG, VMH, KEGG or MetaCyc, so a group may be only a fragment of its pathway.

- L-Malate + NADP+ -> CO2 + NADPH + Pyruvate in the cytosol. Malic enzyme (NADP) (EC 1.1.1.40), encoded by MBL1210572_1.
- H2O + Diphosphate -> H+ + 2 Phosphate in the cytosol. Inorganic diphosphatase (EC 3.6.1.1), encoded by MBL1208613_1 or MBL1209155_1.
- H2O + Inorganic triphosphate -> H+ + Phosphate + Diphosphate in the cytosol. Inorganic triphosphatase (EC 3.6.1.25), encoded by MBL1209155_1.
- CO2 + H2O + Phosphoenolpyruvate -> H+ + Oxaloacetate + Phosphate in the cytosol. Phosphoenolpyruvate carboxylase (EC 4.1.1.31), encoded by MBL1211302_1.

Genes: MBL1210572_1, MBL1208613_1, MBL1209155_1, MBL1211302_1